Nicotinate and nicotinamide metabolism in an organism or community that the file does not name
Subsystem of SRR9220793.asm1 (Gibbons-Lab/2021_microbiome_course_data), a genome-scale metabolic model of an organism or community that the file does not name. It holds 3 reactions and 2 genes.
The model file names no subsystems; reactions are grouped by the subsystem or pathway that their identifiers have in BiGG, VMH, KEGG or MetaCyc, so a group may be only a fragment of its pathway.

reaction | equation | compartment | EC | gene rule | PMID
L-aspartate oxidase | L-Aspartate + NAD+ → 2 H+ + Iminoaspartate + NADH | cytosol | 1.4.1.21 | k141_264_55 | -
L-aspartate oxidase | L-Aspartate + NADP+ → 2 H+ + Iminoaspartate + NADPH | cytosol | 1.4.1.21 | k141_264_55 | -
NAPRTase (rev) | H+ + Nicotinate + 5-Phospho-alpha-D-ribose 1-diphosphate ⇌ Nicotinate D-ribonucleotide + Diphosphate | cytosol | 2.4.2.11 | k141_22_23 | -

Genes: k141_264_55, k141_22_23